Pathway: Microbial metabolism in diverse environments - Vitreoscilla stercoraria (part 2 of 2)
KEGG pathway vst01120
Organism: Vitreoscilla stercoraria (Prokaryotes > Bacteria > Betaproteobacteria > Vitreoscilla)
Derived from the reference map by orthology, which does not show that the pathway is active here.

## Further reactions
* Succinate semialdehyde <=> Succinate. Succinate semialdehyde + NADP+ + H2O <=> Succinate + NADPH + H+ (R00714, EC 1.2.1.16, 1.2.1.79). Catalysed by succinate-semialdehyde dehydrogenase / glutarate-semialdehyde dehydrogenase: LVJ81_10840; succinate-semialdehyde dehydrogenase: LVJ81_08805.
* 4-Methylcatechol <=> 3-Methyl-cis,cis-hexadienedioate. 4-Methylcatechol + Oxygen <=> 3-Methyl-cis,cis-hexadienedioate (R05299, EC 1.13.11.1). Catalysed by catechol 1,2-dioxygenase: catA.
* 3-Methyl-cis,cis-hexadienedioate <=> 3-Methylmuconolactone (R09229, EC 5.5.1.1). Catalysed by muconate cycloisomerase: LVJ81_04525.
* L-Glutamate <=> L-Glutamine. 2 L-Glutamate + NADP+ <=> L-Glutamine + 2-Oxoglutarate + NADPH + H+ (R00114, EC 1.4.1.13). Catalysed by glutamate synthase (NADPH) large chain: gltB; glutamate synthase (NADPH) small chain: LVJ81_05825.
* L-Glutamate <=> 2-Oxoglutarate. L-Glutamate + NAD+ + H2O <=> 2-Oxoglutarate + Ammonia + NADH + H+ (R00243, EC 1.4.1.2). Catalysed by glutamate dehydrogenase: LVJ81_05665.
* 2-Oxoglutarate <=> Succinyl-CoA. 2-Oxoglutarate + CoA + NAD+ <=> Succinyl-CoA + CO2 + NADH + H+ (R08549, EC 1.2.1.105). Catalysed by 2-oxoglutarate dehydrogenase E1 component: LVJ81_01320; dihydrolipoyl dehydrogenase: LVJ81_01170, lpdA; 2-oxoglutarate dehydrogenase E2 component (dihydrolipoamide succinyltransferase): odhB (LVJ81_01325).
* 4-Aminobutanoate <=> Succinate semialdehyde. 4-Aminobutanoate + 2-Oxoglutarate <=> Succinate semialdehyde + L-Glutamate (R01648, EC 2.6.1.19). Catalysed by 4-aminobutyrate aminotransferase: gabT (LVJ81_10845).
* L-Glutamate <=> L-Glutamyl-tRNA(Glu). tRNA(Glu) + L-Glutamate + ATP <=> L-Glutamyl-tRNA(Glu) + Diphosphate + AMP (R05578, EC 6.1.1.17). Catalysed by glutamyl-tRNA synthetase: gltX (LVJ81_03550).
* L-Glutamyl-tRNA(Glu) <=> (S)-4-Amino-5-oxopentanoate. L-Glutamyl-tRNA(Glu) + NADPH + H+ <=> (S)-4-Amino-5-oxopentanoate + tRNA(Glu) + NADP+ (R04109, EC 1.2.1.70). Catalysed by glutamyl-tRNA reductase: hemA (LVJ81_09135).
* (S)-4-Amino-5-oxopentanoate <=> 5-Aminolevulinate. 5-Aminolevulinate <=> (S)-4-Amino-5-oxopentanoate (R02272, EC 5.4.3.8). Catalysed by glutamate-1-semialdehyde 2,1-aminomutase: hemL (LVJ81_12435).
* 5-Aminolevulinate <=> Porphobilinogen. 2 5-Aminolevulinate <=> Porphobilinogen + 2 H2O (R00036, EC 4.2.1.24). Catalysed by porphobilinogen synthase: hemB (LVJ81_05405).
* Porphobilinogen <=> Hydroxymethylbilane. 4 Porphobilinogen + H2O <=> Hydroxymethylbilane + 4 Ammonia (R00084, EC 2.5.1.61). Catalysed by hydroxymethylbilane synthase: hemC (LVJ81_04215).
* Hydroxymethylbilane <=> Uroporphyrinogen III. Hydroxymethylbilane <=> Uroporphyrinogen III + H2O (R03165, EC 4.2.1.75). Catalysed by uroporphyrinogen-III synthase: LVJ81_04220.
* Uroporphyrinogen III <=> Precorrin 2. 2 S-Adenosyl-L-methionine + Uroporphyrinogen III <=> 2 S-Adenosyl-L-homocysteine + Precorrin 2 (R03194, EC 2.1.1.107). Catalysed by uroporphyrin-III C-methyltransferase / precorrin-2 dehydrogenase / sirohydrochlorin ferrochelatase: cysG (LVJ81_00895); uroporphyrin-III C-methyltransferase: LVJ81_04225.
* Precorrin 2 <=> Sirohydrochlorin. Precorrin 2 + NAD+ <=> Sirohydrochlorin + NADH + H+ (R03947, EC 1.3.1.76). Catalysed by uroporphyrin-III C-methyltransferase / precorrin-2 dehydrogenase / sirohydrochlorin ferrochelatase: cysG.
* Isocitrate <=> Glyoxylate. Isocitrate <=> Succinate + Glyoxylate (R00479, EC 4.1.3.1). Catalysed by isocitrate/methylisocitrate lyase: aceA.
* D-Ribose 5-phosphate <=> 5-Phospho-alpha-D-ribose 1-diphosphate. ATP + D-Ribose 5-phosphate <=> AMP + 5-Phospho-alpha-D-ribose 1-diphosphate (R01049, EC 2.7.6.1). Catalysed by ribose-phosphate pyrophosphokinase: LVJ81_01215.
* L-Serine <=> O-Acetyl-L-serine. L-Serine + Acetyl-CoA <=> O-Acetyl-L-serine + CoA (R00586, EC 2.3.1.30). Catalysed by serine O-acetyltransferase: cysE (LVJ81_02810).
* Hydrogen sulfide + O-Acetyl-L-serine <=> Acetate + L-Cysteine. O-Acetyl-L-serine + Hydrogen sulfide <=> L-Cysteine + Acetate (R00897, EC 2.5.1.47). Catalysed by cysteine synthase: cysK (LVJ81_07225).
* L-Serine <=> 5,10-Methylenetetrahydromethanopterin. L-Serine + 5,6,7,8-Tetrahydromethanopterin <=> 5,10-Methylenetetrahydromethanopterin + Glycine + H2O (R09099, EC 2.1.2.1). Catalysed by glycine hydroxymethyltransferase: LVJ81_06685, LVJ81_09355.
* 2-Phospho-D-glycerate <=> 3-Phospho-D-glycerate (R01518, EC 5.4.2.12). Catalysed by 2,3-bisphosphoglycerate-independent phosphoglycerate mutase: gpmI (LVJ81_05850).
* alpha-D-Glucose 6-phosphate <=> beta-D-Fructose 6-phosphate (R02740, EC 5.3.1.9). Catalysed by glucose-6-phosphate isomerase: pgi.
* 2,5-Dihydroxybenzoate <=> Maleylpyruvate. 2,5-Dihydroxybenzoate + Oxygen <=> Maleylpyruvate (R02656, EC 1.13.11.4). Catalysed by gentisate 1,2-dioxygenase: LVJ81_05805.
* Maleylpyruvate <=> 3-Fumarylpyruvate (R03868, EC 5.2.1.4). Catalysed by maleylpyruvate isomerase: maiA (LVJ81_05795).
* 3-Fumarylpyruvate <=> Fumarate + Pyruvate. 3-Fumarylpyruvate + H2O <=> Fumarate + Pyruvate (R01085, EC 3.7.1.20). Catalysed by fumarylpyruvate hydrolase: LVJ81_05790.
* 4-Hydroxybenzoate <=> Phenol. 4-Hydroxybenzoate <=> Phenol + CO2 (R01238, EC 4.1.1.61). Catalysed by flavin prenyltransferase: LVJ81_08170.
* 3,4-Dihydroxybenzoate <=> 4-Carboxy-2-hydroxymuconate semialdehyde. 3,4-Dihydroxybenzoate + Oxygen <=> 4-Carboxy-2-hydroxymuconate semialdehyde (R01632, EC 1.13.11.8). Catalysed by protocatechuate 4,5-dioxygenase, alpha chain: ligA (LVJ81_00715); protocatechuate 4,5-dioxygenase, beta chain: LVJ81_00710.
* 4-Hydroxybenzoate <=> 3,4-Dihydroxybenzoate. 4-Hydroxybenzoate + Oxygen + NADPH + H+ <=> 3,4-Dihydroxybenzoate + NADP+ + H2O (R01298, EC 1.14.13.2). Catalysed by p-hydroxybenzoate 3-monooxygenase: pobA (LVJ81_00680).
* 3-Hydroxybenzoate <=> 2,5-Dihydroxybenzoate. 3-Hydroxybenzoate + Oxygen + NADH + H+ <=> 2,5-Dihydroxybenzoate + NAD+ + H2O (R02589, EC 1.14.13.24). Catalysed by 3-hydroxybenzoate 6-monooxygenase: LVJ81_05800.
* S-(Hydroxymethyl)glutathione <=> S-Formylglutathione. S-(Hydroxymethyl)glutathione + NAD+ <=> S-Formylglutathione + NADH + H+ (R06983, EC 1.1.1.284). Catalysed by S-(hydroxymethyl)glutathione dehydrogenase / alcohol dehydrogenase: LVJ81_04570.
* S-Formylglutathione <=> Formate. S-Formylglutathione + H2O <=> Formate + Glutathione (R00527, EC 3.1.2.12). Catalysed by S-formylglutathione hydrolase: fghA (LVJ81_04575).
* 4-Hydroxybenzaldehyde <=> 4-Hydroxybenzoate. 4-Hydroxybenzaldehyde + NADP+ + H2O <=> 4-Hydroxybenzoate + NADPH + H+ (R01294, EC 1.2.1.96). Catalysed by 4-hydroxybenzaldehyde dehydrogenase (NADP+): LVJ81_12800.
* L-Aspartate 4-semialdehyde <=> (2S,4S)-4-Hydroxy-2,3,4,5-tetrahydrodipicolinate. L-Aspartate 4-semialdehyde + Pyruvate <=> (2S,4S)-4-Hydroxy-2,3,4,5-tetrahydrodipicolinate + H2O (R10147, EC 4.3.3.7). Catalysed by 4-hydroxy-tetrahydrodipicolinate synthase: dapA (LVJ81_04485), dapA (LVJ81_08225).
* 2-Hydroxy-5-carboxymethylmuconate semialdehyde <=> 5-Carboxymethyl-2-hydroxymuconate. 2-Hydroxy-5-carboxymethylmuconate semialdehyde + NADP+ + H2O <=> 5-Carboxymethyl-2-hydroxymuconate + NADPH + H+ (R04419, EC 1.1.1.312). Catalysed by 2-hydroxy-4-carboxymuconate semialdehyde hemiacetal dehydrogenase: LVJ81_00705.
* 3-Hydroxypimeloyl-CoA <=> 3-Oxopimeloyl-CoA. 3-Hydroxypimeloyl-CoA + NAD+ <=> 3-Oxopimeloyl-CoA + NADH + H+ (R05305, EC 1.1.1.35). Catalysed by 3-hydroxyacyl-CoA dehydrogenase: LVJ81_10855.
* 3-Oxopimeloyl-CoA <=> Glutaryl-CoA. 3-Oxopimeloyl-CoA + CoA <=> Glutaryl-CoA + Acetyl-CoA (R05586, EC 2.3.1.16). Catalysed by acetyl-CoA acyltransferase: LVJ81_10850.
* Ammonia <=> L-Glutamine. ATP + L-Glutamate + Ammonia <=> ADP + Orthophosphate + L-Glutamine (R00253, EC 6.3.1.2). Catalysed by glutamine synthetase: LVJ81_02525, LVJ81_04360, glnA (LVJ81_07870), LVJ81_08525.
* O-Succinyl-L-homoserine + Hydrogen sulfide <=> L-Homocysteine + Succinate (R01288, EC 2.5.1.48, 2.5.1.-). Catalysed by cystathionine gamma-synthase: LVJ81_03700; O-succinylhomoserine sulfhydrylase: LVJ81_03440.
* Thiosulfate <=> Sulfite. Thiosulfate + Cyanide ion <=> Sulfite + Thiocyanate (R01931, EC 2.8.1.1). Catalysed by thiosulfate/3-mercaptopyruvate sulfurtransferase: LVJ81_09910; thiosulfate sulfurtransferase: LVJ81_04850.
* Parapyruvate <=> Pyruvate. Parapyruvate <=> 2 Pyruvate (R00008, EC 4.1.3.17). Catalysed by 4-hydroxy-4-methyl-2-oxoglutarate aldolase: ligK (LVJ81_00725).
* D-Glucose 1-phosphate <=> UDP-glucose. UTP + D-Glucose 1-phosphate <=> Diphosphate + UDP-glucose (R00289, EC 2.7.7.9). Catalysed by UTP--glucose-1-phosphate uridylyltransferase: galU (LVJ81_00485).
* 4-Carboxy-4-hydroxy-2-oxoadipate <=> Pyruvate + Oxaloacetate. 4-Carboxy-4-hydroxy-2-oxoadipate <=> Oxaloacetate + Pyruvate (R00350, EC 4.1.3.17). Catalysed by 4-hydroxy-4-methyl-2-oxoglutarate aldolase: ligK.
* O-Phospho-L-serine <=> L-Serine. O-Phospho-L-serine + H2O <=> L-Serine + Orthophosphate (R00582, EC 3.1.3.3). Catalysed by phosphoserine phosphatase: serB (LVJ81_09660).
* Ethanol <=> Acetaldehyde. Ethanol + NAD+ <=> Acetaldehyde + NADH + H+ (R00754, EC 1.1.1.1). Catalysed by S-(hydroxymethyl)glutathione dehydrogenase / alcohol dehydrogenase: LVJ81_04570.
* D-Fructose 1-phosphate <=> Glycerone phosphate. D-Fructose 1-phosphate <=> Glycerone phosphate + D-Glyceraldehyde (R02568, EC 4.1.2.13). Catalysed by fructose-bisphosphate aldolase, class II: fba.
* D-Glucose 1-phosphate <=> alpha-D-Glucose 6-phosphate (R00959, EC 5.4.2.2). Catalysed by phosphomannomutase / phosphoglucomutase: LVJ81_08905.
* Pyridoxamine <=> Pyridoxal. Pyridoxamine + H2O + Oxygen <=> Pyridoxal + Ammonia + Hydrogen peroxide (R01710, EC 1.4.3.5). Catalysed by pyridoxamine 5'-phosphate oxidase: pdxH (LVJ81_09130).
* Pyridoxine <=> Pyridoxal. Pyridoxine + Oxygen <=> Pyridoxal + Hydrogen peroxide (R01711, EC 1.4.3.5). Catalysed by pyridoxamine 5'-phosphate oxidase: pdxH.
* L-Homoserine <=> O-Phospho-L-homoserine. ATP + L-Homoserine <=> ADP + O-Phospho-L-homoserine (R01771, EC 2.7.1.39). Catalysed by homoserine kinase type II: thrB (LVJ81_03830).
* O-Phospho-L-homoserine <=> L-Threonine. O-Phospho-L-homoserine + H2O <=> L-Threonine + Orthophosphate (R01466, EC 4.2.3.1). Catalysed by threonine synthase: thrC (LVJ81_08080).
* L-Threonine <=> Glycine. L-Threonine <=> Glycine + Acetaldehyde (R00751, EC 4.1.2.48). Catalysed by threonine aldolase: LVJ81_12365.
* L-Homoserine <=> L-Aspartate 4-semialdehyde. L-Homoserine + NAD+ <=> L-Aspartate 4-semialdehyde + NADH + H+ (R01773, EC 1.1.1.3). Catalysed by homoserine dehydrogenase: LVJ81_03810.
* L-Homoserine <=> L-Aspartate 4-semialdehyde. L-Homoserine + NADP+ <=> L-Aspartate 4-semialdehyde + NADPH + H+ (R01775, EC 1.1.1.3). Catalysed by homoserine dehydrogenase: LVJ81_03810.
* L-Homoserine <=> O-Succinyl-L-homoserine. Succinyl-CoA + L-Homoserine <=> CoA + O-Succinyl-L-homoserine (R01777, EC 2.3.1.46). Catalysed by homoserine O-acetyltransferase/O-succinyltransferase: LVJ81_05510.
* N-Succinyl-LL-2,6-diaminoheptanedioate <=> LL-2,6-Diaminoheptanedioate. N-Succinyl-LL-2,6-diaminoheptanedioate + H2O <=> Succinate + LL-2,6-Diaminoheptanedioate (R02734, EC 3.5.1.18). Catalysed by succinyl-diaminopimelate desuccinylase: dapE (LVJ81_09735).
* LL-2,6-Diaminoheptanedioate <=> meso-2,6-Diaminoheptanedioate (R02735, EC 5.1.1.7). Catalysed by diaminopimelate epimerase: dapF (LVJ81_08940).
* meso-2,6-Diaminoheptanedioate <=> L-Lysine. meso-2,6-Diaminoheptanedioate <=> L-Lysine + CO2 (R00451, EC 4.1.1.20). Catalysed by diaminopimelate decarboxylase: lysA (LVJ81_11425).
* 4-Hydroxy-3-methoxy-benzaldehyde <=> Vanillate. 4-Hydroxy-3-methoxy-benzaldehyde + NAD+ + H2O <=> Vanillate + NADH + H+ (R05699, EC 1.2.1.67). Catalysed by vanillin dehydrogenase: LVJ81_05625.
* Vanillate <=> 3,4-Dihydroxybenzoate. Vanillate + Oxygen + NADH + H+ <=> 3,4-Dihydroxybenzoate + NAD+ + H2O + Formaldehyde (R05274, EC 1.14.13.82). Catalysed by vanillate monooxygenase: LVJ81_00220; vanillate monooxygenase ferredoxin subunit: LVJ81_00215.
* 2-Carboxy-2,5-dihydro-5-oxofuran-2-acetate <=> 2-Oxo-2,3-dihydrofuran-5-acetate. 2-Carboxy-2,5-dihydro-5-oxofuran-2-acetate <=> 2-Oxo-2,3-dihydrofuran-5-acetate + CO2 (R03470, EC 4.1.1.44). Catalysed by 4-carboxymuconolactone decarboxylase: LVJ81_10460.
* 7-Methyl-3-oxo-6-octenoyl-CoA <=> 5-Methylhex-4-enoyl-CoA + Acetyl-CoA. 7-Methyl-3-oxo-6-octenoyl-CoA + CoA <=> 5-Methylhex-4-enoyl-CoA + Acetyl-CoA (R08091, EC 2.3.1.16). Catalysed by acetyl-CoA acyltransferase: LVJ81_10850.
* 5-Methyl-3-oxo-4-hexenoyl-CoA <=> 3-Methylcrotonyl-CoA. 5-Methyl-3-oxo-4-hexenoyl-CoA + CoA <=> 3-Methylcrotonyl-CoA + Acetyl-CoA (R08095, EC 2.3.1.16). Catalysed by acetyl-CoA acyltransferase: LVJ81_10850.
* O-Phospho-L-serine <=> 3-Phosphonooxypyruvate. O-Phospho-L-serine + 2-Oxoglutarate <=> 3-Phosphonooxypyruvate + L-Glutamate (R04173, EC 2.6.1.52). Catalysed by phosphoserine aminotransferase: serC (LVJ81_05385).
* 2,3,4,5-Tetrahydrodipicolinate <=> (2S,4S)-4-Hydroxy-2,3,4,5-tetrahydrodipicolinate. 2,3,4,5-Tetrahydrodipicolinate + NAD+ + H2O <=> (2S,4S)-4-Hydroxy-2,3,4,5-tetrahydrodipicolinate + NADH + H+ (R04198, EC 1.17.1.8). Catalysed by 4-hydroxy-tetrahydrodipicolinate reductase: dapB (LVJ81_07855).
* 2,3,4,5-Tetrahydrodipicolinate <=> (2S,4S)-4-Hydroxy-2,3,4,5-tetrahydrodipicolinate. 2,3,4,5-Tetrahydrodipicolinate + NADP+ + H2O <=> (2S,4S)-4-Hydroxy-2,3,4,5-tetrahydrodipicolinate + NADPH + H+ (R04199, EC 1.17.1.8). Catalysed by 4-hydroxy-tetrahydrodipicolinate reductase: dapB.
* 3-Chloro-cis,cis-muconate <=> Protoanemonin. 3-Chloro-cis,cis-muconate <=> Protoanemonin + Hydrochloric acid + CO2 (R05390, EC 5.5.1.1). Catalysed by muconate cycloisomerase: LVJ81_04525.
* 2-Hydroxy-2-hydropyrone-4,6-dicarboxylate <=> 2-Pyrone-4,6-dicarboxylate. 2-Hydroxy-2-hydropyrone-4,6-dicarboxylate + NAD+ <=> 2-Pyrone-4,6-dicarboxylate + NADH + H+ (R04278, EC 1.1.1.312). Catalysed by 2-hydroxy-4-carboxymuconate semialdehyde hemiacetal dehydrogenase: LVJ81_00705.
* 2-Pyrone-4,6-dicarboxylate <=> (1E)-4-Oxobut-1-ene-1,2,4-tricarboxylate. 2-Pyrone-4,6-dicarboxylate + H2O <=> (1E)-4-Oxobut-1-ene-1,2,4-tricarboxylate (R04277, EC 3.1.1.57). Catalysed by 2-pyrone-4,6-dicarboxylate lactonase: LVJ81_00720.
* 2-Hydroxy-2-hydropyrone-4,6-dicarboxylate <=> 2-Pyrone-4,6-dicarboxylate. 2-Hydroxy-2-hydropyrone-4,6-dicarboxylate + NADP+ <=> 2-Pyrone-4,6-dicarboxylate + NADPH + H+ (R04279, EC 1.1.1.312). Catalysed by 2-hydroxy-4-carboxymuconate semialdehyde hemiacetal dehydrogenase: LVJ81_00705.
* 2,3,4,5-Tetrahydrodipicolinate <=> N-Succinyl-2-L-amino-6-oxoheptanedioate. Succinyl-CoA + 2,3,4,5-Tetrahydrodipicolinate + H2O <=> CoA + N-Succinyl-2-L-amino-6-oxoheptanedioate (R04365, EC 2.3.1.117). Catalysed by 2,3,4,5-tetrahydropyridine-2,6-dicarboxylate N-succinyltransferase: dapD (LVJ81_07835).
* N-Succinyl-LL-2,6-diaminoheptanedioate <=> N-Succinyl-2-L-amino-6-oxoheptanedioate. N-Succinyl-LL-2,6-diaminoheptanedioate + 2-Oxoglutarate <=> N-Succinyl-2-L-amino-6-oxoheptanedioate + L-Glutamate (R04475, EC 2.6.1.17). Catalysed by acetylornithine/N-succinyldiaminopimelate aminotransferase: LVJ81_01960; N-succinyldiaminopimelate aminotransferase: dapC (LVJ81_08160).
* 4-Carboxy-4-hydroxy-2-oxoadipate <=> (1E,3E)-4-Hydroxybuta-1,3-diene-1,2,4-tricarboxylate. 4-Carboxy-4-hydroxy-2-oxoadipate <=> (1E)-4-Oxobut-1-ene-1,2,4-tricarboxylate + H2O (R04478, EC 4.2.1.83). Catalysed by 4-oxalmesaconate hydratase: LVJ81_00730.
* (1E,3E)-4-Hydroxybuta-1,3-diene-1,2,4-tricarboxylate <=> (1E)-4-Oxobut-1-ene-1,2,4-tricarboxylate. (1E)-4-Oxobut-1-ene-1,2,4-tricarboxylate <=> (1E,3E)-4-Hydroxybuta-1,3-diene-1,2,4-tricarboxylate (R07839, EC 5.3.2.8). Catalysed by 4-oxalomesaconate tautomerase: LVJ81_00735.
* Chloroacetaldehyde <=> Chloroacetic acid. Chloroacetaldehyde + NAD+ + H2O <=> Chloroacetic acid + NADH + H+ (R05286, EC 1.2.1.3). Catalysed by aldehyde dehydrogenase (NAD+): LVJ81_10540.
* Chloroacetic acid <=> Glycolate. Chloroacetic acid + H2O <=> Glycolate + Hydrochloric acid (R05287, EC 3.8.1.2). Catalysed by 2-haloacid dehalogenase: LVJ81_12530.
* 4-Methylmuconolactone <=> 3-Methyl-cis,cis-hexadienedioate (R05300, EC 5.5.1.1). Catalysed by muconate cycloisomerase: LVJ81_04525.
* trans-3-Chloro-2-propene-1-ol <=> trans-3-Chloroallyl aldehyde. trans-3-Chloro-2-propene-1-ol + NAD+ <=> trans-3-Chloroallyl aldehyde + NADH + H+ (R05233, EC 1.1.1.1). Catalysed by S-(hydroxymethyl)glutathione dehydrogenase / alcohol dehydrogenase: LVJ81_04570.
* trans-3-Chloroallyl aldehyde <=> trans-3-Chloroacrylic acid. trans-3-Chloroallyl aldehyde + H2O <=> trans-3-Chloroacrylic acid + 2 H+ (R05237, EC 1.2.1.3). Catalysed by aldehyde dehydrogenase (NAD+): LVJ81_10540.
* cis-3-Chloro-2-propene-1-ol <=> cis-3-Chloroallyl aldehyde. cis-3-Chloro-2-propene-1-ol + NAD+ <=> cis-3-Chloroallyl aldehyde + NADH + H+ (R05234, EC 1.1.1.1). Catalysed by S-(hydroxymethyl)glutathione dehydrogenase / alcohol dehydrogenase: LVJ81_04570.
* cis-3-Chloroallyl aldehyde <=> cis-3-Chloroacrylic acid. cis-3-Chloroallyl aldehyde + H2O <=> cis-3-Chloroacrylic acid + 2 H+ (R05238, EC 1.2.1.3). Catalysed by aldehyde dehydrogenase (NAD+): LVJ81_10540.
* Benzoylacetyl-CoA <=> Benzoyl-CoA. Benzoylacetyl-CoA + CoA <=> Benzoyl-CoA + Acetyl-CoA (R05506, EC 2.3.1.16). Catalysed by acetyl-CoA acyltransferase: LVJ81_10850.
* 4-Chlorocatechol <=> 3-Chloro-cis,cis-muconate. 4-Chlorocatechol + Oxygen <=> 3-Chloro-cis,cis-muconate (R04258, EC 1.13.11.1). Catalysed by catechol 1,2-dioxygenase: catA.
* Ferulate <=> Feruloyl-CoA. Ferulate + CoA + ATP <=> Feruloyl-CoA + Products of ATP breakdown (R05744, EC 6.2.1.34). Catalysed by trans-feruloyl-CoA synthase: LVJ81_05630.
* 4-Hydroxyphenacyl alcohol <=> 4-Hydroxybenzoate. 4-Hydroxyphenacyl alcohol + Oxygen <=> 4-Hydroxybenzoate + Formate (R01305, EC 1.13.11.41). Catalysed by 2,4'-dihydroxyacetophenone dioxygenase: LVJ81_05705.
* 1-Hydroxymethylnaphthalene <=> 1-Naphthaldehyde. 1-Hydroxymethylnaphthalene + NAD+ <=> 1-Naphthaldehyde + NADH + H+ (R06917, EC 1.1.1.1). Catalysed by S-(hydroxymethyl)glutathione dehydrogenase / alcohol dehydrogenase: LVJ81_04570.
* (2-Naphthyl)methanol <=> 2-Naphthaldehyde. (2-Naphthyl)methanol + NAD+ <=> 2-Naphthaldehyde + NADH + H+ (R06927, EC 1.1.1.1). Catalysed by S-(hydroxymethyl)glutathione dehydrogenase / alcohol dehydrogenase: LVJ81_04570.
* Trinitrotoluene <=> 4-Hydroxylamino-2,6-dinitrotoluene. Trinitrotoluene + 2 NADPH + 2 H+ <=> 4-Hydroxylamino-2,6-dinitrotoluene + 2 NADP+ + H2O (R08014, EC 1.-.-.-). Catalysed by N-ethylmaleimide reductase: nemA (LVJ81_09775).
* Trinitrotoluene <=> 4-Hydroxylamino-2,6-dinitrotoluene. Trinitrotoluene + 2 NADH + 2 H+ <=> 4-Hydroxylamino-2,6-dinitrotoluene + 2 NAD+ + H2O (R08017, EC 1.-.-.-). Catalysed by N-ethylmaleimide reductase: nemA.
* Trinitrotoluene <=> 2-Hydroxylamino-4,6-dinitrotoluene. Trinitrotoluene + 2 NADH + 2 H+ <=> 2-Hydroxylamino-4,6-dinitrotoluene + 2 NAD+ + H2O (R08042, EC 1.-.-.-). Catalysed by N-ethylmaleimide reductase: nemA.
* 3-Fluorocatechol <=> 2-Fluoro-cis,cis-muconate. 3-Fluorocatechol + Oxygen <=> 2-Fluoro-cis,cis-muconate (R08114, EC 1.13.11.1). Catalysed by catechol 1,2-dioxygenase: catA.
* 4-Fluorocatechol <=> 3-Fluoro-cis,cis-muconate. 4-Fluorocatechol + Oxygen <=> 3-Fluoro-cis,cis-muconate (R08115, EC 1.13.11.1). Catalysed by catechol 1,2-dioxygenase: catA.
* 3-Fluoro-cis,cis-muconate <=> 4-Fluoromuconolactone (R08116, EC 5.5.1.1). Catalysed by muconate cycloisomerase: LVJ81_04525.
* Tetrachlorocatechol <=> Tetrachloro-cis,cis-muconate. Tetrachlorocatechol + Oxygen <=> Tetrachloro-cis,cis-muconate (R09134, EC 1.13.11.1). Catalysed by catechol 1,2-dioxygenase: catA.
* 3-O-Methylgallate <=> 2-Pyrone-4,6-dicarboxylate. 3-O-Methylgallate + Oxygen <=> 2-Pyrone-4,6-dicarboxylate + Methanol (R04280, EC 1.13.11.8). Catalysed by protocatechuate 4,5-dioxygenase, alpha chain: ligA; protocatechuate 4,5-dioxygenase, beta chain: LVJ81_00710.
* Gallate <=> (1E)-4-Oxobut-1-ene-1,2,4-tricarboxylate. Gallate + Oxygen <=> (1E)-4-Oxobut-1-ene-1,2,4-tricarboxylate (R09565, EC 1.13.11.8). Catalysed by protocatechuate 4,5-dioxygenase, alpha chain: ligA; protocatechuate 4,5-dioxygenase, beta chain: LVJ81_00710.
* 3-O-Methylgallate <=> 4-Carboxy-2-hydroxy-6-methoxy-6-oxohexa-2,4-dienoate. 3-O-Methylgallate + Oxygen <=> 4-Carboxy-2-hydroxy-6-methoxy-6-oxohexa-2,4-dienoate (R09272, EC 1.13.11.8). Catalysed by protocatechuate 4,5-dioxygenase, alpha chain: ligA; protocatechuate 4,5-dioxygenase, beta chain: LVJ81_00710.
* Methanesulfonic acid <=> Sulfite. Methanesulfonic acid + Reduced FMN + Oxygen <=> FMN + Sulfite + H2O + Formaldehyde (R10206, EC 1.14.14.34, 1.14.14.5). Catalysed by FMN reductase: ssuE (LVJ81_01980); alkanesulfonate monooxygenase: LVJ81_00205, ssuD (LVJ81_01990).
* 4-Hydroxy-3-methylbenzaldehyde <=> 4-Hydroxy-3-methylbenzoate. 4-Hydroxy-3-methylbenzaldehyde + NADP+ + H2O <=> 4-Hydroxy-3-methylbenzoate + NADPH + H+ (R11195, EC 1.2.1.96). Catalysed by 4-hydroxybenzaldehyde dehydrogenase (NADP+): LVJ81_12800.
* 3,24-Dioxocholest-4-en-26-oyl-CoA <=> 3-Oxochol-4-en-24-oyl-CoA. 3,24-Dioxocholest-4-en-26-oyl-CoA + CoA <=> 3-Oxochol-4-en-24-oyl-CoA + Propanoyl-CoA (R13467, EC 2.3.1.16). Catalysed by acetyl-CoA acyltransferase: LVJ81_10850.
* 3,22-Dioxochol-4-en-24-oyl-CoA <=> 3-Oxopregnene-20-carboxyl-CoA. 3,22-Dioxochol-4-en-24-oyl-CoA + CoA <=> 3-Oxopregnene-20-carboxyl-CoA + Acetyl-CoA (R13471, EC 2.3.1.16). Catalysed by acetyl-CoA acyltransferase: LVJ81_10850.
* 3-[(3aS,4S,5R,7aS)-5-Hydroxy-7a-methyl-1-oxooctahydro-1H-inden-4-yl]-3-oxopropanoyl-CoA <=> (3aS,4S,5R,7aS)-5-Hydroxy-7a-methyl-1-oxooctahydro-1H-indene-4-carboxyl-CoA + Acetyl-CoA. 3-[(3aS,4S,5R,7aS)-5-Hydroxy-7a-methyl-1-oxooctahydro-1H-inden-4-yl]-3-oxopropanoyl-CoA + CoA <=> (3aS,4S,5R,7aS)-5-Hydroxy-7a-methyl-1-oxooctahydro-1H-indene-4-carboxyl-CoA + Acetyl-CoA (R13479, EC 2.3.1.16). Catalysed by acetyl-CoA acyltransferase: LVJ81_10850.
* 9-Carboxy-6-methyl-3,7-dioxononanoyl-CoA <=> 7-Carboxy-4-methyl-5-oxoheptanoyl-CoA. 9-Carboxy-6-methyl-3,7-dioxononanoyl-CoA + CoA <=> 7-Carboxy-4-methyl-5-oxoheptanoyl-CoA + Acetyl-CoA (R13483, EC 2.3.1.16). Catalysed by acetyl-CoA acyltransferase: LVJ81_10850.

## Other genes on the map
* fdx (LVJ81_09695): ISC system 2Fe-2S type ferredoxin [K04755]
* LVJ81_05620: p-hydroxycinnamoyl CoA hydratase/lyase [K18383; EC 4.1.2.61]

## Modules complete in this genome
* Pentose phosphate pathway, non-oxidative phase, fructose-6P => ribose-5P (M00007)
* Anthranilate degradation, anthranilate => catechol (M00637)
* Catechol ortho-cleavage, catechol => 3-oxoadipate (M00568)
* CAM (Crassulacean acid metabolism), dark (M00168)
* Methylcitrate cycle (M00982)
